AGORA2 Lactobacillus rhamnosus LRHMDP3: Histidine metabolism
Organism: Lactobacillus rhamnosus LRHMDP3
16 reactions and 22 genes.
Reactions are grouped by the subsystem they have in other AGORA2 strains.

1. ATP phosphoribosyltransferase (ATPPRT), EC 2.4.2.17
   ATP + 5-Phospho-alpha-D-ribose 1-diphosphate → Diphosphate + 1-(5-Phosphoribosyl)-ATP  (cytoplasm)
   Genes: 1203259.4.2692_1.peg or 1203259.4.2693_2.peg
   MetaNetX MNXR68424

2. phosphoribosyl-ATP pyrophosphatase (PRATPP), EC 3.6.1.31
   H2O + 1-(5-Phosphoribosyl)-ATP → H+ + Diphosphate + 1-(5-Phosphoribosyl)-AMP  (cytoplasm)
   Genes: 1203259.4.2685_4.peg
   MetaNetX MNXR4426

3. phosphoribosyl-AMP cyclohydrolase (PRAMPC), EC 3.5.4.19
   H2O + 1-(5-Phosphoribosyl)-AMP → 1-(5-Phosphoribosyl)-5-[(5-phosphoribosylamino)methylideneamino]imidazole-4-carboxamide  (cytoplasm)
   Genes: 1203259.4.2686_5.peg
   MetaNetX MNXR4424

4. 1-(5-phosphoribosyl)-5-[(5-phosphoribosylamino)methylideneamino)imidazole-4-carboxamide isomerase (PRMICI), EC 5.3.1.16
   1-(5-Phosphoribosyl)-5-[(5-phosphoribosylamino)methylideneamino]imidazole-4-carboxamide ⇌ 5-[(5-phospho-1-deoxyribulos-1-ylamino)methylideneamino]-1-(5-phosphoribosyl)imidazole-4-carboxamide  (cytoplasm)
   Genes: 1203259.4.2688_6.peg
   MetaNetX MNXR4439

5. Imidazole-glycerol-3-phosphate synthase (IG3PS), EC 2.4.2.-
   L-glutamine + 5-[(5-phospho-1-deoxyribulos-1-ylamino)methylideneamino]-1-(5-phosphoribosyl)imidazole-4-carboxamide → 5-Amino-1-(5-Phospho-D-ribosyl)imidazole-4-carboxamide + D-erythro-1-(Imidazol-4-yl)glycerol 3-phosphate + L-glutamate + H+  (cytoplasm)
   Genes: 1203259.4.2689_7.peg
   MetaNetX MNXR31741

6. imidazoleglycerol-phosphate dehydratase (IGPDH), EC 4.2.1.19
   D-erythro-1-(Imidazol-4-yl)glycerol 3-phosphate → H2O + 3-(Imidazol-4-yl)-2-oxopropyl phosphate  (cytoplasm)
   Genes: 1203259.4.2690_8.peg
   MetaNetX MNXR3090

7. Histidinol-phosphate aminotransferase (EC 2.6.1.9) (HSTPTr)
   2-Oxoglutarate + L-Histidinol phosphate ⇌ L-glutamate + 3-(Imidazol-4-yl)-2-oxopropyl phosphate  (cytoplasm)
   Genes: 1203259.4.2684_9.peg or 1203259.4.2694_9.peg
   MetaNetX MNXR31722

8. formimidoylglutamase (FGLU), EC 3.5.3.8
   N-Formimidoyl-L-glutamate + H2O + H+ → Formamide + L-glutamate  (cytoplasm)
   Genes: LRHMDP3_RS00145
   MetaNetX MNXR33152

9. histidinol-phosphatase (HISTP), EC 3.1.3.15
   H2O + L-Histidinol phosphate → L-Histidinol + phosphate  (cytoplasm)
   Genes: 1203259.4.1130_14.peg or 1203259.4.498_11.peg
   MetaNetX MNXR2969

10. histidinol dehydrogenase (HISTD), EC 1.1.1.23
   H2O + L-Histidinol + 2 NAD+ → 3 H+ + L-histidine + 2 NADH  (cytoplasm)
   Genes: 1203259.4.2691_15.peg
   MetaNetX MNXR2968

11. L-histidinol:NAD+ oxidoreductase (HISTDOX)
   L-Histidinol + NAD+ ⇌ H+ + L-Histidinal + NADH  (cytoplasm)
   Genes: LRHMDP3_RS01290 or WP_005716921.1 or LRHMDP3_RS01290 or WP_005716921.1
   MetaNetX MNXR58251

12. L-histidinal:NAD+ oxidoreductase (HISTLOX)
   H2O + L-Histidinal + NAD+ → 2 H+ + L-histidine + NADH  (cytoplasm)
   Genes: LRHMDP3_RS01290 or WP_005716921.1 or WP_005716921.1 or LRHMDP3_RS01290
   MetaNetX MNXR59227

13. iad[c] amidohydrolase (INHINDH), EC 3.5.1.4
   H2O + Indole-3-acetamide → indole-3-acetate + Ammonium  (cytoplasm)
   Genes: WP_005716626.1 or LRHMDP3_RS10635
   MetaNetX MNXR81679

14. N-Formyl-L-aspartate amidohydrolase (NFASPAH)
   H2O + N-Formyl-L-aspartate ⇌ L-aspartate + Formate  (cytoplasm)
   Genes: LRHMDP3_RS08040 or WP_005715895.1

15. Nforglu[c] amidohydrolase irreversible (NFORGLUAHi)
   H2O + N-Formyl-L-glutamate → Formate + L-glutamate  (cytoplasm)
   Genes: WP_005715439.1 or LRHMDP3_RS12235

16. Urocanase (URCN), EC 4.2.1.49
   H2O + Urocanate → 4-Imidazolone-5-propanoate  (cytoplasm)
   Genes: WP_005716786.1
   KEGG R02914; MetaNetX MNXR105150